A KEGG organism pathway
Organism: Heyndrickxia coagulans 36D1 (Prokaryotes > Bacteria > Bacilli > Heyndrickxia)
Projected from a reference pathway through KEGG orthologs, so not all of it need apply to this organism.

Reactions:
  D-Ornithine <=> 5-Amino-2-oxopentanoic acid. D-Ornithine + 2-Oxo acid <=> 5-Amino-2-oxopentanoic acid + D-Amino acid (R02459, EC 2.6.1.21). Catalysed by D-alanine transaminase: Bcoa_2434.
  D-Arginine <=> 5-Guanidino-2-oxopentanoate. D-Arginine + 2-Oxo acid <=> 5-Guanidino-2-oxopentanoate + D-Amino acid (R02924, EC 2.6.1.21). Catalysed by D-alanine transaminase: Bcoa_2434.
  L-Alanine <=> D-Alanine (R00401, EC 5.1.1.1). Catalysed by alanine racemase: Bcoa_1503.
  D-Alanine <=> Pyruvate. D-Alanine + 2-Oxoglutarate <=> Pyruvate + D-Glutamate (R01148, EC 2.6.1.21). Catalysed by D-alanine transaminase: Bcoa_2434.
  D-Alanine => D-Alanyl-D-alanine. ATP + 2 D-Alanine <=> ADP + Orthophosphate + D-Alanyl-D-alanine (R01150, EC 6.3.2.4). Catalysed by D-alanine-D-alanine ligase: Bcoa_1485.
  D-Alanine <=> Pyruvate. D-Amino acid + Pyruvate <=> 2-Oxo acid + D-Alanine (R01344, EC 2.6.1.21). Catalysed by D-alanine transaminase: Bcoa_2434.
  D-Glutamine => D-Glutamate. D-Glutamine + H2O <=> D-Glutamate + Ammonia (R01579, EC 3.5.1.2). Catalysed by phosphoribosylformylglycinamidine synthase subunit PurQ / glutaminase: Bcoa_1612.
  D-Glutamate => UDP-N-acetylmuramoyl-L-alanyl-D-glutamate. ATP + UDP-N-acetylmuramoyl-L-alanine + D-Glutamate <=> ADP + Orthophosphate + UDP-N-acetylmuramoyl-L-alanyl-D-glutamate (R02783, EC 6.3.2.9). Catalysed by UDP-N-acetylmuramoylalanine--D-glutamate ligase: Bcoa_0168.
  N-Acetyl-D-glutamate <=> N-Acetyl-L-glutamate (R13097, EC 5.1.1.25). Catalysed by L-Ala-D/L-Glu epimerase / N-acetyl-D-glutamate racemase: Bcoa_1534.
  L-Glutamate <=> D-Glutamate (R00260, EC 5.1.1.3). Catalysed by glutamate racemase: Bcoa_2594.
  L-Ornithine <=> D-Ornithine (R00672, EC 5.1.1.12). Catalysed by ornithine racemase: Bcoa_1336.
  D-Phenylalanine <=> Phenylpyruvate. D-Phenylalanine + 2-Oxoglutarate <=> Phenylpyruvate + D-Glutamate (R01582, EC 2.6.1.21). Catalysed by D-alanine transaminase: Bcoa_2434.
  LL-2,6-Diaminoheptanedioate <=> meso-2,6-Diaminoheptanedioate (R02735, EC 5.1.1.7). Catalysed by diaminopimelate epimerase: Bcoa_3266.
  meso-2,6-Diaminoheptanedioate => L-Lysine. meso-2,6-Diaminoheptanedioate <=> L-Lysine + CO2 (R00451, EC 4.1.1.20). Catalysed by diaminopimelate decarboxylase: Bcoa_2911.
  D-Lysine => 6-Amino-2-oxohexanoate. D-Lysine + 2-Oxo acid <=> 6-Amino-2-oxohexanoate + D-Amino acid (R02851, EC 2.6.1.21). Catalysed by D-alanine transaminase: Bcoa_2434.

The pathway described above: D-Amino acid metabolism - Heyndrickxia coagulans 36D1
KEGG pathway bag00470
Class: Metabolism > Metabolism of other amino acids
